AGORA2 Staphylococcus aureus LVP5: Vitamin B12 metabolism
Organism: Staphylococcus aureus LVP5
11 reactions and 3 genes.

1. Cobinamide adenyltransferase, EC 2.5.1.17
   ATP + Cobinamide + proton <-> Adenosyl cobinamide + triphosphate(5-)  (cytosol)
   MetaNetX MNXR81868

2. Adenosyl cobinamide kinase, EC 2.7.1.156
   Adenosyl cobinamide + ATP -> Adenosyl cobinamide phosphate + ADP + proton  (cytosol)
   MetaNetX MNXR81559

3. Adenosyl cobinamide phosphate guanyltransferase, EC 2.7.1.156
   Adenosyl cobinamide phosphate + GTP + proton -> Adenosine-GDP-cobinamide + Diphosphate  (cytosol)
   MetaNetX MNXR356

4. Adenosylcobalamin 5-phosphate synthase, EC 3.1.3.73
   Adenosine-GDP-cobinamide + N1-(alpha-D-ribosyl)-5,6-dimethylbenzimidazole -> Adenosylcobalamin + GMP + proton  (cytosol)
   MetaNetX MNXR81563

5. cob(I)alamin adenosyltransferase, EC 2.5.1.17
   ATP + Cob(I)alamin + proton <-> Adenosylcobalamin + triphosphate(5-)  (cytosol)
   MetaNetX MNXR81874

6. Oxygen Independent coproporphyrinogen-III oxidase, EC 1.3.99.22
   2 S-Adenosyl-L-methionine + Coproporphyrinogen III -> 2 Carbon dioxide + 2 5-Deoxyadenosine + 2 L-methionine + Protoporphyrinogen IX  (cytosol)
   MetaNetX MNXR1273

7. alpha-ribazole 5-phosphate phosphatase, EC 3.1.3.-
   N1-(5-Phospho-alpha-D-ribosyl)-5,6-dimethylbenzimidazole + Water -> hydrogenphosphate + N1-(alpha-D-ribosyl)-5,6-dimethylbenzimidazole  (cytosol)
   MetaNetX MNXR4671

8. S adenosyl L methionine uroporphyrinogen III C methyltransferase
   S-Adenosyl-L-methionine + Uroporphyrinogen III <-> S-Adenosyl-L-homocysteine + proton + Precorrin 1  (cytosol)
   Genes: G350_RS0101055
   MetaNetX MNXR5475

9. S adenosyl L methionine precorrin 1 C methyltransferase
   S-Adenosyl-L-methionine + Precorrin 1 <-> S-Adenosyl-L-homocysteine + dihydrosirohydrochlorin  (cytosol)
   Genes: G350_RS0101055
   MetaNetX MNXR6043

10. sirohydrochlorin dehydrogenase (NAD), EC 1.3.1.76, 2.1.1.107
   dihydrosirohydrochlorin + Nicotinamide adenine dinucleotide -> proton + Nicotinamide adenine dinucleotide - reduced + sirohydrochlorin  (cytosol)
   Genes: 1278075.4.200_2.peg or 1278075.4.611_1.peg
   MetaNetX MNXR69898

11. sirohydrochlorin ferrochelatase, EC 2.1.1.107, 1.3.1.76, 4.99.1.4
   Fe2+ + sirohydrochlorin -> 3 proton + Siroheme  (cytosol)
   MetaNetX MNXR69900